A KEGG organism pathway
Organism: Bifidobacterium longum subsp. infantis ATCC 15697 (JGI) (Prokaryotes > Bacteria > Actinomycetota > Bifidobacterium)
Genes are placed on KEGG's reference pathway by orthology. The organism may not use every step.

Reaction sequence 1:
(1) D-Fructose 6-phosphate => D-Glucosamine 6-phosphate. L-Glutamine + D-Fructose 6-phosphate <=> L-Glutamate + D-Glucosamine 6-phosphate (R00768, EC 2.6.1.16). Catalysed by glutamine---fructose-6-phosphate transaminase (isomerizing): Blon_2018.
(2) D-Glucosamine 6-phosphate => alpha-D-Glucosamine 1-phosphate. alpha-D-Glucosamine 1-phosphate <=> D-Glucosamine 6-phosphate (R02060, EC 5.4.2.10). Catalysed by phosphoglucosamine mutase: Blon_2031.
(3) alpha-D-Glucosamine 1-phosphate => N-Acetyl-alpha-D-glucosamine 1-phosphate. Acetyl-CoA + alpha-D-Glucosamine 1-phosphate <=> CoA + N-Acetyl-alpha-D-glucosamine 1-phosphate (R05332, EC 2.3.1.157). Catalysed by bifunctional UDP-N-acetylglucosamine pyrophosphorylase / glucosamine-1-phosphate N-acetyltransferase: Blon_1727.
(4) N-Acetyl-alpha-D-glucosamine 1-phosphate => UDP-N-acetyl-alpha-D-glucosamine. UTP + N-Acetyl-alpha-D-glucosamine 1-phosphate <=> Diphosphate + UDP-N-acetyl-alpha-D-glucosamine (R00416, EC 2.7.7.23). Catalysed by bifunctional UDP-N-acetylglucosamine pyrophosphorylase / glucosamine-1-phosphate N-acetyltransferase: Blon_1727.
(5) UDP-N-acetyl-alpha-D-glucosamine => UDP-N-acetyl-3-(1-carboxyvinyl)-D-glucosamine. Phosphoenolpyruvate + UDP-N-acetyl-alpha-D-glucosamine <=> UDP-N-acetyl-3-(1-carboxyvinyl)-D-glucosamine + Orthophosphate (R00660, EC 2.5.1.7). Catalysed by UDP-N-acetylglucosamine 1-carboxyvinyltransferase: Blon_2321.
(6) UDP-N-acetyl-3-(1-carboxyvinyl)-D-glucosamine => UDP-N-acetylmuramate. UDP-N-acetylmuramate + NAD+ <=> UDP-N-acetyl-3-(1-carboxyvinyl)-D-glucosamine + NADH + H+ (R03191, EC 1.3.1.98). Catalysed by UDP-N-acetylmuramate dehydrogenase: Blon_2254. Alternatively: UDP-N-acetylmuramate + NADP+ <=> UDP-N-acetyl-3-(1-carboxyvinyl)-D-glucosamine + NADPH + H+ (R03192, EC 1.3.1.98). Catalysed by UDP-N-acetylmuramate dehydrogenase: Blon_2254.

Reaction sequence 2:
(1) alpha-D-Glucose => alpha-D-Glucose 6-phosphate. ATP + alpha-D-Glucose <=> ADP + alpha-D-Glucose 6-phosphate (R01786, EC 2.7.1.2). Catalysed by glucokinase: Blon_0565, Blon_0644, Blon_0879, Blon_2401. Alternatively: Polyphosphate + alpha-D-Glucose <=> Polyphosphate + alpha-D-Glucose 6-phosphate (R02189, EC 2.7.1.63). Catalysed by polyphosphate glucokinase: Blon_0725.
(2) alpha-D-Glucose 6-phosphate => D-Glucose 1-phosphate. D-Glucose 1-phosphate <=> alpha-D-Glucose 6-phosphate (R00959, EC 5.4.2.2). Catalysed by phosphoglucomutase: Blon_2184.
(3) D-Glucose 1-phosphate => UDP-glucose. UTP + D-Glucose 1-phosphate <=> Diphosphate + UDP-glucose (R00289, EC 2.7.7.9). Catalysed by UTP--glucose-1-phosphate uridylyltransferase: Blon_1169.

Reaction sequence 3:
(1) alpha-D-Galactose => alpha-D-Galactose 1-phosphate. ATP + alpha-D-Galactose <=> ADP + alpha-D-Galactose 1-phosphate (R01092, EC 2.7.1.6). Catalysed by galactokinase: Blon_2062.
(2) alpha-D-Galactose 1-phosphate => UDP-alpha-D-galactose. UDP-glucose + alpha-D-Galactose 1-phosphate <=> D-Glucose 1-phosphate + UDP-alpha-D-galactose (R00955, EC 2.7.7.12). Catalysed by UDPglucose--hexose-1-phosphate uridylyltransferase: Blon_2063, Blon_2172.

Reaction sequence 4:
(1) UDP-glucose <=> UDP-alpha-D-galactose (R00291, EC 5.1.3.2). Catalysed by UDP-glucose 4-epimerase: Blon_0538, Blon_2171.
(2) UDP-alpha-D-galactose <=> UDP-alpha-D-galactofuranose (R00505, EC 5.4.99.9). Catalysed by UDP-galactopyranose mutase: Blon_2376.

Further reactions:
* dTDP-glucose => dTDP-4-oxo-6-deoxy-D-glucose. dTDP-glucose <=> dTDP-4-oxo-6-deoxy-D-glucose + H2O (R06513, EC 4.2.1.46). Catalysed by dTDP-glucose 4,6-dehydratase: Blon_2390.
* UDP-glucose => UDP-glucuronate. UDP-glucose + H2O + 2 NAD+ <=> UDP-glucuronate + 2 NADH + 2 H+ (R00286, EC 1.1.1.22). Catalysed by UDPglucose 6-dehydrogenase: Blon_2389.
* D-Glucose 1-phosphate => ADP-glucose. ATP + D-Glucose 1-phosphate <=> Diphosphate + ADP-glucose (R00948, EC 2.7.7.27). Catalysed by glucose-1-phosphate adenylyltransferase: Blon_1588.
* alpha-D-Glucose 6-phosphate <=> D-Fructose 6-phosphate (R13199, EC 5.3.1.9). Catalysed by glucose-6-phosphate isomerase: Blon_0417.
* UDP-L-arabinose <=> UDP-L-arabinofuranose (R09009, EC 5.4.99.9). Catalysed by UDP-galactopyranose mutase: Blon_2376.
* D-Fructose => D-Fructose 6-phosphate. ATP + D-Fructose <=> ADP + D-Fructose 6-phosphate (R00760, EC 2.7.1.4). Catalysed by fructokinase: Blon_0877.

This pathway is Biosynthesis of nucleotide sugars - Bifidobacterium longum subsp. infantis ATCC 15697 (JGI).
KEGG pathway bln01250
Class: Pathway map

Modules complete in this genome:
* UDP-Glc biosynthesis, Glc => UDP-Glc (M00549)
* UDP-Gal biosynthesis, Gal => UDP-Gal (M00554)
* UDP-GlcNAc biosynthesis, prokaryotes, Fru-6P => UDP-GlcNAc (M00909)
* UDP-MurNAc biosynthesis, Fru-6P => UDP-MurNAc (M00995)
* UDP-Galf biosynthesis, UDP-Glc => UDP-Galf (M01004)
